Taurine and hypotaurine metabolism in Amoebophilus asiaticus (strain 5a2)
Subsystem of Path2Models BMID000000141214, a genome-scale metabolic model of Amoebophilus asiaticus (strain 5a2). It holds 1 reaction and 2 genes.
The model assigns no subsystems; reactions are grouped by the KEGG pathway of their KEGG reaction, so a group may be only a fragment of its pathway. Arrows are two-way because the pipeline did not curate directions.

- H2O + NAD(+) + L-glutamate ⇌ H(+) + NADH(2-) + NH4(+) + 2-oxoglutarate in the intracellular. L-glutamate:NAD+ oxidoreductase (deaminating) (EC 1.4.1.2, 1.4.1.3, 1.4.1.4), encoded by Aasi_0113 or Aasi_1427.

Genes: Aasi_0113, Aasi_1427